Sulfur metabolism in Staphylococcus xylosus DMB3-Bh1
Subsystem of AGORA 1.03 Staphylococcus xylosus DMB3-Bh1, a genome-scale metabolic model of Staphylococcus xylosus DMB3-Bh1. It holds 3 reactions and 6 genes.

1. Thiosulfate thiol sulfurtransferase
   2 Reduced glutathione + thiosulfate(2-) <=> Oxidized glutathione + Hydrogen sulfide + Sulfite  (cytosol)
   Genes: g.245259.CDS.1517 or g.245259.CDS.1061

2. AMP,sulfite:thioredoxin-disulfide oxidoreductase(adenosine-5-phosphosulfate-forming)
   H2O + Phosphoadenosine phosphosulfate + Reduced thioredoxin => AMP + 2 H+ + phosphate + Sulfite + Oxidized thioredoxin  (cytosol)
   Genes: g.245259.CDS.2391 and g.245259.CDS.2391

3. Thioredoxin reductase (EC 1.8.1.9)
   H+ + NADPH + Oxidized thioredoxin <=> NADP+ + Reduced thioredoxin  (cytosol)
   Genes: g.245259.CDS.907 or g.245259.CDS.1086 or g.245259.CDS.1683

Genes: g.245259.CDS.2391, g.245259.CDS.907, g.245259.CDS.1086, g.245259.CDS.1683, g.245259.CDS.1517, g.245259.CDS.1061